One subsystem of AGORA2 Escherichia coli P0299438 6, a genome-scale metabolic model of Escherichia coli P0299438 6, version 2.01: 7 reactions and 11 genes.

1. N-acetylglutamate synthase, EC 2.3.1.1
   Acetyl-CoA + L-glutamate => N-acetyl-L-glutamate(2-) + CoA + H+  (cytosol)
   Genes: 1116041.3.2994_1.peg

2. Acetylornithine deacetylase, reversible, EC 3.5.1.14, 3.5.1.16
   N(2)-acetyl-L-ornithine + H2O <=> Acetate + Ornithine  (cytosol)
   Genes: 1116041.3.1445_14.peg or 1116041.3.1845_10.peg or 1116041.3.2820_14.peg or 1116041.3.2821_14.peg or 1116041.3.3621_8.peg

3. ornithine carbamoyltransferase, EC 2.1.3.3
   Carbamoyl phosphate + Ornithine <=> L-citrulline + H+ + phosphate  (cytosol)
   Genes: 1116041.3.4643_21.peg

4. Ornithine Decarboxylase, EC 4.1.1.17
   H+ + Ornithine => CO2 + Putrescine  (cytosol)
   Genes: ECP02994386_RS03535 or ECP02994386_RS16270

5. Spermidine Synthase, EC 2.5.1.16
   S-Adenosylmethioninamine + Putrescine => 5-Methylthioadenosine + H+ + Spermidine  (cytosol)
   Genes: ECP02994386_RS00610

6. N-acetyl-g-glutamyl-phosphate reductase, EC 1.2.1.38
   2-acetamido-5-oxopentanoate + NADP+ + phosphate <=> N-acetyl-L-gamma-glutamyl phosphate(3-) + H+ + NADPH  (cytosol)
   Genes: 1116041.3.4324.peg

7. L-Glutamate 5-Semialdehyde Dehydratase (Spontaneous)
   L-Glutamate 5-semialdehyde => 1-Pyrroline-5-carboxylate + H2O + H+  (cytosol)

Subsystem: Urea cycle